One subsystem of Phenylobacterium-zucineum (paromita98/RECONSTRUCTION-OF-GENOME-SCALE-METABOLIC-MODEL), a genome-scale metabolic model of Phenylobacterium zucineum: 10 reactions and 2 genes.

- H2O + Sucrose → D-Glucose + D-Fructose in the cytosol. sucrose glucohydrolase (EC 3.2.1.20), encoded by NC_011144_1_3567905_3569395.
- ATP + D-Fructose → H+ + ADP + D-fructose-1-phosphate in the cytosol. ATP:D-fructose 1-phosphotransferase (EC 2.7.1.3), no gene assigned.
- D-fructose-1-phosphate ⇌ Glycerone-phosphate + D-Glyceraldehyde in the cytosol. D-Fructose 1-phosphate D-glyceraldehyde-3-phosphate-lyase (EC 4.1.2.13, 4.1.2.7), no gene assigned.
- Glyceraldehyde3-phosphate ⇌ Glycerone-phosphate in the cytosol. D-glyceraldehyde-3-phosphate aldose-ketose-isomerase (EC 5.3.1.1), encoded by NC_011144_1_1963634_1962912.
- D-fructose-1,6-bisphosphate ⇌ Glycerone-phosphate + Glyceraldehyde3-phosphate in the cytosol. D-fructose-1,6-bisphosphate D-glyceraldehyde-3-phosphate-lyase (glycerone-phosphate-forming) (EC 4.1.2.13, 4.1.2.7), no gene assigned.
- Sedoheptulose 1,7-bisphosphate ⇌ Glycerone-phosphate + D-Erythrose4-phosphate in the cytosol. Sedoheptulose 1,7-bisphosphate D-glyceraldehyde-3-phosphate-lyase (EC 4.1.2.13, 4.1.2.7), no gene assigned.
- 1,6-di-O-phosphonato-beta-D-fructofuranose ⇌ Glycerone-phosphate + Glyceraldehyde3-phosphate in the cytosol. beta-D-fructose-1,6-bisphosphate D-glyceraldehyde-3-phosphate-lyase (glycerone-phosphate-forming) (EC 4.1.2.13, 4.1.2.7), no gene assigned.
- ATP + D-Glyceraldehyde → H+ + ADP + Glyceraldehyde3-phosphate in the cytosol. ATP:D-glyceraldehyde 3-phosphotransferase (EC 2.7.1.28), no gene assigned.
- ATP + Volemulose → ADP + Sedoheptulose 1-phosphate in the cytosol. ATP:sedoheptulose 1-phosphotransferase (EC 2.7.1.3), no gene assigned.
- ATP + beta-D-Sedoheptulose → ADP + Sedoheptulose 1-phosphate in the cytosol. ATP:sedoheptulose 1-phosphotransferase (EC 2.7.1.3), no gene assigned.

Genes: NC_011144_1_3567905_3569395, NC_011144_1_1963634_1962912

Subsystem: sucrose degradation V (sucrose alpha-glucosidase)